SRR9220655.asm1 (Gibbons-Lab/2021_microbiome_course_data): Amino acid metabolism: Valine, Leucine and Isoleucine biosynthesis
Organism: an organism or community that the file does not name
3 reactions and 2 genes.
The model file names no subsystems; reactions are grouped by the subsystem or pathway that their identifiers have in BiGG, VMH, KEGG or MetaCyc, so a group may be only a fragment of its pathway.

- 2-(alpha-Hydroxyethyl)thiamine diphosphate + Pyruvate => (S)-2-Acetolactate + Thiamine diphosphate in the cytosol. Acetolactate synthase (step 2), encoded by k141_47_23 or k141_50_48.
- (S)-2-Aceto-2-hydroxybutanoate => (R)-3-Hydroxy-3-methyl-2-oxopentanoate in the cytosol. Ketol-acid reductoisomerase, no gene assigned.
- (R)-3-Hydroxy-3-methyl-2-oxopentanoate + H+ + NADPH => (R)-2,3-Dihydroxy-3-methylpentanoate + NADP+ in the cytosol. Ketol-acid reductoisomerase, (R)-2,3-Dihydroxy-3-methylpentanoate forming, no gene assigned.